One subsystem of R_gnavus (DriesClose/Validation-PaRMMoSaHN), a genome-scale metabolic model of an organism or community that the file does not name: 5 reactions and 3 genes.

- H2O + Trehalose 6-phosphate → D-Glucose + D-glucose-6-phosphate in the cytosol. alpha,alpha-Trehalose-6-phosphate phosphoglucohydrolase (EC 3.2.1.93), encoded by BPNJPA_01000.
- D-Glucose + ATP → H+ + ADP + D-glucose-6-phosphate in the cytosol. ATP:D-glucose 6-phosphotransferase (EC 2.7.1.1, 2.7.1.2), encoded by BPNJPA_02350 or BPNJPA_04840.
- H2O + Trehalose 6-phosphate → beta-D-Glucose + beta-D-Glucose 6-phosphate in the cytosol. R06113 (EC 3.2.1.93), encoded by BPNJPA_01000.
- beta-D-Glucose + ATP → H+ + ADP + beta-D-Glucose 6-phosphate in the cytosol. ATP:beta-D-glucose 6-phosphotransferase (EC 2.7.1.1, 2.7.1.2), encoded by BPNJPA_02350 or BPNJPA_04840.
- ATP + ALPHA-D-GLUCOSE → H+ + ADP + 6-O-phosphonato-alpha-D-glucopyranose in the cytosol. ATP:alpha-D-glucose 6-phosphotransferase (EC 2.7.1.1, 2.7.1.2), encoded by BPNJPA_02350 or BPNJPA_04840.

Genes: BPNJPA_02350, BPNJPA_04840, BPNJPA_01000

Subsystem: trehalose degradation I (low osmolarity)